Model Exported from COBRA Toolbox (emilpaulitz/PCM): Pentose phosphate pathway
Organism: an organism or community that the file does not name
8 reactions and 4 genes.

- H2O, water + Glucono-delta-lactone-6-phosphate => H+, proton + 6-Phospho-D-gluconate in the chloroplast. 6-Phosphogluconolactonase (EC 3.1.1.31), encoded by ATAre_6_5G31110.
- Adenosine 5-triphosphate + H+, proton + D-Fructose 6-phosphate => Adenosine 5-diphosphate + Fructose 1,6-bisphosphate in the chloroplast. ATP:D-fructose-6-phosphate 1-phosphotransferase (EC 2.7.1.11), encoded by ATAre_6_2G22060 or ATAre_6_5G59660.
- alpha-D-Ribose 1-phosphate <=> 2 H+, proton + D-Ribose 5-phosphate in the chloroplast. D-Ribose 1,5-phosphomutase (EC 5.4.2.2), encoded by At5g51820.
- H2O, water + NADP+ + Glyceraldehyde 3-phosphate => NADPH + 2 H+, proton + 3-Phosphoglycerate in the chloroplast. D-glyceraldehyde 3-phosphate:NADP+ oxidoreductase (EC 1.2.1.9, 1.2.1.90), no gene assigned. Imported from aragem model, gpr from Uniprot
- NAD+ + beta-D-Glucose => NADH + H+, proton + D-Glucono-1,5-lactone in the chloroplast. beta-D-glucose:NAD+ 1-oxoreductase (EC 1.1.1.47), no gene assigned. Evidence and GPR from Uniprot or BRENDA
- H2O, water + D-Glucono-1,5-lactone => D-Gluconic acid in the chloroplast. D-glucono-1,5-lactone lactonohydrolase (EC 3.1.1.17), no gene assigned. Evidence and GPR from Uniprot or BRENDA
- Adenosine 5-triphosphate + D-Gluconic acid => Adenosine 5-diphosphate + 2 H+, proton + 6-Phospho-D-gluconate in the chloroplast. ATP:D-gluconate 6-phosphotransferase (EC 2.7.1.12), no gene assigned. Evidence and GPR from Uniprot or BRENDA
- NADP+ + beta-D-Glucose => NADPH + H+, proton + D-Glucono-1,5-lactone in the chloroplast. beta-D-glucose:NADP+ 1-oxoreductase (EC 1.1.1.47), no gene assigned. Evidence and GPR from Uniprot or BRENDA

Genes: ATAre_6_2G22060, ATAre_6_5G59660, ATAre_6_5G31110, At5g51820